A KEGG organism pathway
Organism: Anoxybacillus sp. B2M1 (Prokaryotes > Bacteria > Bacilli > Anoxybacillus)
Derived from the reference map by orthology, which does not show that the pathway is active here.

Genes:
* mutS (GFC28_1148): DNA mismatch repair protein MutS [K03555]
* GFC28_3454: MutS2 family protein [K07456]
* mutL (GFC28_1147): DNA mismatch repair MutL family protein [K03572]
* GFC28_1756: putative ATP-dependent DNA helicase yjcD [K03657; EC 5.6.2.4]
* pcrA (GFC28_2253): ATP-dependent DNA helicase PcrA [K03657; EC 5.6.2.4]
* GFC28_3704: hypothetical protein [K03657; EC 5.6.2.4]
* xseA (GFC28_3779): exodeoxyribonuclease VII, large subunit [K03601; EC 3.1.11.6]
* xseB (GFC28_3780): exodeoxyribonuclease VII, small subunit [K03602; EC 3.1.11.6]
* recJ (GFC28_3576): single-stranded-DNA-specific exonuclease RecJ [K07462; EC 3.1.-.-]
* ssb (GFC28_2709): single-stranded DNA-binding family protein [K03111]
* ssbB (GFC28_2895): single-stranded DNA-binding protein ssbB [K03111]
* dnaE (GFC28_3406): DNA polymerase III, alpha subunit [K02337; EC 2.7.7.7]
* polC (GFC28_1197): DNA polymerase III, alpha subunit, Gram-positive type [K03763; EC 2.7.7.7]
* dnaN (GFC28_2690): DNA polymerase III, beta subunit [K02338; EC 2.7.7.7]
* dnaX (GFC28_2666): DNA polymerase III, subunit gamma and tau [K02343; EC 2.7.7.7]
* holA (GFC28_3652): DNA polymerase III, delta subunit [K02340; EC 2.7.7.7]
* holB (GFC28_2650): DNA polymerase III, delta' subunit [K02341; EC 2.7.7.7]
* GFC28_443: exonuclease family protein [K02342; EC 2.7.7.7]
* ligA (GFC28_2252): DNA ligase, NAD-dependent [K01972; EC 6.5.1.2]

The pathway described above: Mismatch repair - Anoxybacillus sp. B2M1
KEGG pathway anm03430
Class: Genetic Information Processing > Replication and repair

DNA mismatch repair (MMR) is a highly conserved biological pathway that plays a key role in maintaining genomic stability. MMR corrects DNA mismatches generated during DNA replication, thereby preventing mutations from becoming permanent in dividing cells. MMR also suppresses homologous recombination and was recently shown to play a role in DNA damage signaling. Defects in MMR are associated with genome-wide instability, predisposition to certain types of cancer including HNPCC, resistance to certain chemotherapeutic agents, and abnormalities in meiosis and sterility in mammalian systems. The Escherichia coli MMR pathway has been extensively studied and is well characterized. In E. coli, the mismatch-activated MutS-MutL-ATP complex licenses MutH to incise the nearest unmethylated GATC sequence. UvrD and an exonuclease generate a gap. This gap is filled by pol III and DNA ligase. The GATC sites are then methylated by Dam. Several human MMR proteins have been identified based on their homology to E. coli MMR proteins. These include human homologs of MutS and MutL. Although E. coli MutS and MutL proteins are homodimers, human MutS and MutL homologs are heterodimers. The role of hemimethylated dGATC sites as a signal for strand discrimination is not conserved from E. coli to human. Human MMR is presumed to be nick-directed in vivo, and is thought to discriminate daughter and template strands using a strand-specific nick.
